A KEGG organism pathway
Organism: Actinobacillus suis H91-0380 (Prokaryotes > Bacteria > other Gammaproteobacteria > Actinobacillus)
Projected from a reference pathway through KEGG orthologs, so not all of it need apply to this organism.

[Reaction sequence 1]
1) beta-D-Glucose 6-phosphate => D-Glucono-1,5-lactone 6-phosphate. beta-D-Glucose 6-phosphate + NADP+ <=> D-Glucono-1,5-lactone 6-phosphate + NADPH + H+ (R02736, EC 1.1.1.363, 1.1.1.49). Catalysed by glucose-6-phosphate 1-dehydrogenase: ASU2_00150. Alternatively: beta-D-Glucose 6-phosphate + NAD+ <=> D-Glucono-1,5-lactone 6-phosphate + NADH + H+ (R10907, EC 1.1.1.363). Catalysed by glucose-6-phosphate 1-dehydrogenase: ASU2_00150.
2) D-Glucono-1,5-lactone 6-phosphate => 6-Phospho-D-gluconate. D-Glucono-1,5-lactone 6-phosphate + H2O <=> 6-Phospho-D-gluconate (R02035, EC 3.1.1.31). Catalysed by 6-phosphogluconolactonase: ASU2_00155.
3) 6-Phospho-D-gluconate => D-Ribulose 5-phosphate. 6-Phospho-D-gluconate + NADP+ <=> D-Ribulose 5-phosphate + CO2 + NADPH + H+ (R01528, EC 1.1.1.44). Catalysed by 6-phosphogluconate dehydrogenase: ASU2_00185. Alternatively: 6-Phospho-D-gluconate + NAD+ <=> D-Ribulose 5-phosphate + CO2 + NADH + H+ (R10221, EC 1.1.1.343). Catalysed by 6-phosphogluconate dehydrogenase: ASU2_00185.
4) D-Ribulose 5-phosphate <=> D-Xylulose 5-phosphate (R01529, EC 5.1.3.1). Catalysed by ribulose-phosphate 3-epimerase: ASU2_08265.
5) From the product of step 3: D-Ribulose 5-phosphate <=> D-Ribose 5-phosphate. D-Ribose 5-phosphate <=> D-Ribulose 5-phosphate (R01056, EC 5.3.1.6). Catalysed by ribose 5-phosphate isomerase A: ASU2_10430.
6) D-Ribose 5-phosphate + D-Xylulose 5-phosphate <=> Sedoheptulose 7-phosphate + D-Glyceraldehyde 3-phosphate. Sedoheptulose 7-phosphate + D-Glyceraldehyde 3-phosphate <=> D-Ribose 5-phosphate + D-Xylulose 5-phosphate (R01641, EC 2.2.1.1). Catalysed by transketolase: ASU2_01750.
7) Sedoheptulose 7-phosphate + D-Glyceraldehyde 3-phosphate <=> D-Erythrose 4-phosphate + D-Fructose 6-phosphate (R08575, EC 2.2.1.2). Catalysed by transaldolase: ASU2_06865.
8) D-Erythrose 4-phosphate + D-Xylulose 5-phosphate <=> D-Fructose 6-phosphate + D-Glyceraldehyde 3-phosphate. D-Fructose 6-phosphate + D-Glyceraldehyde 3-phosphate <=> D-Erythrose 4-phosphate + D-Xylulose 5-phosphate (R01067, EC 2.2.1.1). Catalysed by transketolase: ASU2_01750.
9) D-Fructose 6-phosphate <=> alpha-D-Glucose 6-phosphate. alpha-D-Glucose 6-phosphate <=> D-Fructose 6-phosphate (R13199, EC 5.3.1.9). Catalysed by glucose-6-phosphate isomerase: pgi (ASU2_06165).
10) alpha-D-Glucose 6-phosphate <=> beta-D-Glucose 6-phosphate (R02739, EC 5.3.1.9). Catalysed by glucose-6-phosphate isomerase: pgi.

[Reaction sequence 2 (genes listed for only part of it)]
1) D-Ribulose 5-phosphate + Formaldehyde <=> D-arabino-Hex-3-ulose 6-phosphate. Reaction R05338. No gene is listed for this step.
2) D-arabino-Hex-3-ulose 6-phosphate <=> D-Fructose 6-phosphate. Reaction R05339. No gene is listed for this step.
3) D-Fructose 6-phosphate => D-Fructose 1,6-bisphosphate. ATP + D-Fructose 6-phosphate <=> ADP + D-Fructose 1,6-bisphosphate (R00756, EC 2.7.1.11). Catalysed by 6-phosphofructokinase 1: ASU2_05965.
4) D-Fructose 1,6-bisphosphate <=> D-Glyceraldehyde 3-phosphate. D-Fructose 1,6-bisphosphate <=> Glycerone phosphate + D-Glyceraldehyde 3-phosphate (R01068, EC 4.1.2.13). Catalysed by fructose-bisphosphate aldolase, class II: ASU2_00580.

[Further reactions]
  D-Ribose 5-phosphate <=> 5-Phospho-alpha-D-ribose 1-diphosphate. ATP + D-Ribose 5-phosphate <=> AMP + 5-Phospho-alpha-D-ribose 1-diphosphate (R01049, EC 2.7.6.1). Catalysed by ribose-phosphate pyrophosphokinase: ASU2_03095.
  D-Fructose 1,6-bisphosphate => D-Fructose 6-phosphate. D-Fructose 1,6-bisphosphate + H2O <=> D-Fructose 6-phosphate + Orthophosphate (R00762, EC 3.1.3.11). Catalysed by fructose-1,6-bisphosphatase II: glpX (ASU2_03940); fructose-1,6-bisphosphatase I: ASU2_10795.
  alpha-D-Glucose 6-phosphate <=> beta-D-Fructose 6-phosphate (R02740, EC 5.3.1.9). Catalysed by glucose-6-phosphate isomerase: pgi.
  D-Gluconic acid => 6-Phospho-D-gluconate. ATP + D-Gluconic acid <=> ADP + 6-Phospho-D-gluconate (R01737, EC 2.7.1.12). Catalysed by gluconokinase: ASU2_09270.
  D-Glucono-1,5-lactone => D-Gluconic acid. D-Glucono-1,5-lactone + H2O <=> D-Gluconic acid (R01519, EC 3.1.1.17). Catalysed by gluconolactonase: ASU2_09995.
  D-Ribose <=> D-Ribose 5-phosphate. ATP + D-Ribose <=> ADP + D-Ribose 5-phosphate (R01051, EC 2.7.1.15). Catalysed by ribokinase: ASU2_09235.
  2-Deoxy-D-ribose 5-phosphate <=> D-Glyceraldehyde 3-phosphate. 2-Deoxy-D-ribose 5-phosphate <=> D-Glyceraldehyde 3-phosphate + Acetaldehyde (R01066, EC 4.1.2.4). Catalysed by deoxyribose-phosphate aldolase: ASU2_01240.
  Deoxyribose <=> 2-Deoxy-D-ribose 5-phosphate. 2-Deoxy-D-ribose 5-phosphate + ADP <=> Deoxyribose + ATP (R02750, EC 2.7.1.15). Catalysed by ribokinase: ASU2_09235.

Name of this pathway: Pentose phosphate pathway - Actinobacillus suis H91-0380
KEGG pathway asi00030
Class: Metabolism > Carbohydrate metabolism

[Modules complete in this genome]
  Pentose phosphate pathway (Pentose phosphate cycle) (M00004)
  PRPP biosynthesis, ribose-5P => PRPP (M00005)
  Pentose phosphate pathway, oxidative phase, glucose-6P => ribulose-5P (M00006)
  Pentose phosphate pathway, non-oxidative phase, fructose-6P => ribose-5P (M00007)
